Lactobacillus paracasei strain L9 (Tjmoutinho/Lactobacillus): Atrazine degradation
Organism: Lacticaseibacillus paracasei
4 reactions and 2 genes.
The model file names no subsystems; reactions are grouped by the subsystem or pathway that their identifiers have in BiGG, VMH, KEGG or MetaCyc, so a group may be only a fragment of its pathway.

1. rxn04779 (rxn04779_c), EC 3.5.4.-
   H2O + H+ + Cyromazine <=> NH3 + N-Cyclopropylammeline  (cytosol)
   Genes: 1597_._20_._peg_._1681

2. rxn04780 (rxn04780_c), EC 3.5.4.-
   H2O + H+ + N-Cyclopropylammeline <=> NH3 + N-Cyclopropylammelide  (cytosol)
   Genes: 1597_._20_._peg_._1681

3. rxn04781 (rxn04781_c), EC 3.5.4.-
   H2O + H+ + N-Cyclopropylammelide <=> Cyanuric acid + Cyclopropylamine  (cytosol)
   Genes: 1597_._20_._peg_._1681

4. biuret amidohydrolase (rxn03849_c), EC 3.5.1.84
   H2O + Biuret <=> NH3 + Allophanate  (cytosol)
   Genes: 1597_._20_._peg_._1497

Genes: 1597_._20_._peg_._1681, 1597_._20_._peg_._1497